One subsystem of iJR904 (opencobra/m_model_collection), a genome-scale metabolic model of Escherichia coli str. K-12 substr. MG1655: 20 reactions and 16 genes.
The model file names no subsystems; reactions are grouped by the subsystem or pathway that their identifiers have in BiGG, VMH, KEGG or MetaCyc, so a group may be only a fragment of its pathway.

- H2O + Phosphoenolpyruvate + D-Arabinose 5-phosphate -> Phosphate + 3-Deoxy-D-manno-octulosonate 8-phosphate in the cytosol. 3-deoxy -D-manno-octulosonic -acid 8-phosphate synthase (EC 2.5.1.55), encoded by kdsA [b1215].
- H2O + 3-Deoxy-D-manno-octulosonate 8-phosphate -> 3-Deoxy-D-manno-2-octulosonate + Phosphate in the cytosol. 3-deoxy-manno-octulosonate-8-phosphatase (EC 3.1.3.45), no gene assigned.
- 3-Deoxy-D-manno-2-octulosonate + CTP -> Diphosphate + CMP-3-deoxy-D-manno-octulosonate in the cytosol. 3-deoxy-manno-octulosonate cytidylyltransferase (EC 2.7.7.38), encoded by kdsB [b0918].
- 2,3,2'3'-Tetrakis(beta-hydroxymyristoyl)-D-glucosaminyl-1,6-beta-D-glucosamine 1,4'-bisphosphate + CMP-3-deoxy-D-manno-octulosonate -> H+ + CMP + KDO-lipid IV(A) in the cytosol. 3-deoxy-D-manno-octulosonic acid transferase (EC 2.4.99.12), encoded by waaA [b3633].
- KDO-lipid IV(A) + CMP-3-deoxy-D-manno-octulosonate -> KDO(2)-lipid IV(A) + H+ + CMP in the cytosol. 3-deoxy-D-manno-octulosonic acid transferase (EC 2.4.99.13), encoded by waaA [b3633].
- KDO(2)-lipid IV(A) + Dodecanoyl-ACP (n-C12:0ACP) -> acyl carrier protein + KDO(2)-lipid IV(A) with laurate in the cytosol. Endotoxin Synthesis (lauroyl transferase) (EC 2.3.1.241), encoded by lpxL [b1054].
- UDP-N-acetyl-D-glucosamine + (R)-3-Hydroxytetradecanoyl-[acyl-carrier protein] <-> acyl carrier protein + UDP-3-O-(3-hydroxytetradecanoyl)-N-acetylglucosamine in the cytosol. UDP-N-acetylglucosamine acyltransferase (EC 2.3.1.129), encoded by lpxA [b0181].
- H2O + UDP-3-O-(3-hydroxytetradecanoyl)-N-acetylglucosamine -> Acetate + UDP-3-O-(3-hydroxytetradecanoyl)-D-glucosamine in the cytosol. UDP-3-O-acetylglucosamine deacetylase (EC 3.5.1.108), encoded by lpxC [b0096].
- (R)-3-Hydroxytetradecanoyl-[acyl-carrier protein] + UDP-3-O-(3-hydroxytetradecanoyl)-D-glucosamine -> acyl carrier protein + H+ + UDP-2,3-bis(3-hydroxytetradecanoyl)glucosamine in the cytosol. UDP-3-O-(3-hydroxymyristoyl)glucosamine acyltransferase (EC 2.3.1.191), encoded by lpxD [b0179].
- 2,3-Bis(3-hydroxytetradecanoyl)-beta-D-glucosaminyl 1-phosphate + UDP-2,3-bis(3-hydroxytetradecanoyl)glucosamine -> Lipid A Disaccharide + UDP + H+ in the cytosol. Lipid A disaccaride synthase (EC 2.4.1.182), encoded by lpxB [b0182].
- Lipid A Disaccharide + ATP -> H+ + ADP + 2,3,2'3'-Tetrakis(beta-hydroxymyristoyl)-D-glucosaminyl-1,6-beta-D-glucosamine 1,4'-bisphosphate in the cytosol. Tetraacyldisaccharide 4'kinase (EC 2.7.1.130), encoded by lpxK [b0915].
- H2O + UDP-2,3-bis(3-hydroxytetradecanoyl)glucosamine -> UMP + 2 H+ + 2,3-Bis(3-hydroxytetradecanoyl)-beta-D-glucosaminyl 1-phosphate in the cytosol. UDP-sugar hydrolase (EC 3.6.1.54), encoded by ushA [b0480].
- KDO(2)-lipid IV(A) with laurate + Myristoyl-ACP (n-C14:0ACP) -> acyl carrier protein + KDO(2)-lipid (A) in the cytosol. Endotoxin Synthesis (myristoyl transferase) (EC 2.3.1.243), encoded by lpxM [b1855].
- KDO(2)-lipid IV(A) + cis-hexadec-9-enoyl-[acyl-carrier protein] (n-C16:1) -> acyl carrier protein + KDO(2)-lipid IV(A) with palmitoleoyl in the cytosol. Endotoxin Synthesis (palmitoleoyl ACP), encoded by lpxP [b2378].
- Myristoyl-ACP (n-C14:0ACP) + KDO(2)-lipid IV(A) with palmitoleoyl -> acyl carrier protein + cold adapted KDO(2)-lipid (A) in the cytosol. Endotoxin Synthesis (myristoyl transferase), encoded by lpxM [b1855].
- Sedoheptulose 7-phosphate -> D-Glycero-D-manno-heptose 7-phosphate in the cytosol. sedoheptulose 7-phosphate isomerase (EC 5.3.1.28), encoded by gmhA [b0222].
- ATP + D-Glycero-D-manno-heptose 7-phosphate -> D-Glycero-D-manno-heptose 1,7-bisphosphate + H+ + ADP in the cytosol. D-glycero-D-manno-heptose 7-phosphate kinase, encoded by hldE [b3052].
- H2O + D-Glycero-D-manno-heptose 1,7-bisphosphate -> D-Glycero-D-manno-heptose 1-phosphate + Phosphate in the cytosol. D-glycero-D-manno-heptose 1,7-bisphosphate phosphatase, encoded by gmhB [b0200].
- D-Glycero-D-manno-heptose 1-phosphate + H+ + ATP -> Diphosphate + ADP-D-glycero-D-manno-heptose in the cytosol. D-glycero-D-manno-hepose 1-phosphate adenyltransferase (EC 2.7.7.70), encoded by hldE [b3052].
- ADP-D-glycero-D-manno-heptose -> ADP-L-glycero-D-manno-heptose in the cytosol. ADP-D-glycero-D-manno-heptose epimerase (EC 5.1.3.20), encoded by rfaD [b3619].

Subsystem: Lipopolysaccharide Biosynthesis / Recycling